The Consensus Genome-Scale Metabolic Model of Yeast (tkn-tub/bioelectrodynamics): Biosynthesis of unsaturated fatty acids
Organism: Saccharomyces cerevisiae S288C
44 reactions and 9 genes.

1. peroxisomal acyl-CoA thioesterase (r_0844), EC 3.1.2.2
   decanoyl-CoA + H2O -> CoA + decanoate + H+  (peroxisome)
   Genes: TES1 [YJR019C]

2. peroxisomal acyl-CoA thioesterase (r_0845), EC 3.1.2.2
   H2O + lauroyl-CoA -> CoA + H+ + laurate  (peroxisome)
   Genes: TES1 [YJR019C]

3. peroxisomal acyl-CoA thioesterase (r_0847), EC 3.1.2.2
   H2O + palmitoyl-CoA -> CoA + H+ + palmitate  (peroxisome)
   Genes: TES1 [YJR019C]

4. peroxisomal acyl-CoA thioesterase (r_0848), EC 3.1.2.2
   H2O + myristoyl-CoA -> CoA + H+ + myristate  (peroxisome)
   Genes: TES1 [YJR019C]

5. peroxisomal acyl-CoA thioesterase (r_0849), EC 3.1.2.2
   H2O + stearoyl-CoA -> CoA + H+ + stearate  (peroxisome)
   Genes: TES1 [YJR019C]

6. peroxisomal acyl-CoA thioesterase (r_0850), EC 3.1.2.2
   H2O + octanoyl-CoA -> CoA + H+ + octanoate  (peroxisome)
   Genes: TES1 [YJR019C]

7. enoyl-ACP reductase (butanoyl-ACP) (r_2151), EC 1.3.1.104
   H+ + NADPH + trans-but-2-enoyl-ACP -> NADP(+) + butanoyl-ACP  (mitochondrion)
   Genes: ETR1 [YBR026C]

8. enoyl-ACP reductase (hexanoyl-ACP) (r_2152), EC 1.3.1.104
   H+ + NADPH + trans-hex-2-enoyl-ACP -> NADP(+) + hexanoyl-ACP  (mitochondrion)
   Genes: ETR1 [YBR026C]

9. enoyl-ACP reductase (octanoyl-ACP) (r_2153), EC 1.3.1.104
   H+ + NADPH + trans-oct-2-enoyl-ACP -> NADP(+) + octanoyl-ACP  (mitochondrion)
   Genes: ETR1 [YBR026C]

10. elongase I (3-oxotetradecanoyl-CoA) (r_2154), EC 2.3.1.199
   lauroyl-CoA + malonyl-CoA + H+ -> CO2 + CoA + 3-oxotetradecanoyl-CoA  (endoplasmic reticulum membrane)
   Genes: ELO1 [YJL196C]

11. B-ketoacyl-CoA reductase ((S)-3-hydroxytetradecanoyl-CoA) (r_2161), EC 1.1.1.330
   H+ + 3-oxotetradecanoyl-CoA + NADPH -> NADP(+) + (S)-3-hydroxytetradecanoyl-CoA  (endoplasmic reticulum membrane)
   Genes: IFA38 [YBR159W]

12. B-hydroxyacyl-CoA dehydratase (trans-tetradec-2-enoyl-CoA) (r_2168), EC 4.2.1.134
   (S)-3-hydroxytetradecanoyl-CoA <-> H2O + trans-tetradec-2-enoyl-CoA  (endoplasmic reticulum membrane)
   Genes: PHS1 [YJL097W]

13. trans-2-enoyl-CoA reductase (n-C14:0CoA) (r_2175), EC 1.3.1.93
   H+ + NADPH + trans-tetradec-2-enoyl-CoA -> myristoyl-CoA + NADP(+)  (endoplasmic reticulum membrane)
   Genes: TSC13 [YDL015C]

14. elongase I (3-oxopalmitoyl-CoA) (r_2155), EC 2.3.1.199
   malonyl-CoA + H+ + myristoyl-CoA -> CO2 + CoA + 3-oxopalmitoyl-CoA  (endoplasmic reticulum membrane)
   Genes: ELO1 [YJL196C]

15. B-ketoacyl-CoA reductase ((S)-3-hydroxypalmitoyl-CoA) (r_2162), EC 1.1.1.330
   H+ + 3-oxopalmitoyl-CoA + NADPH -> NADP(+) + (S)-3-hydroxypalmitoyl-CoA  (endoplasmic reticulum membrane)
   Genes: IFA38 [YBR159W]

16. B-hydroxyacyl-CoA dehydratase (trans-hexadec-2-enoyl-CoA) (r_2169), EC 4.2.1.134
   (S)-3-hydroxypalmitoyl-CoA <-> H2O + trans-hexadec-2-enoyl-CoA  (endoplasmic reticulum membrane)
   Genes: PHS1 [YJL097W]

17. trans-2-enoyl-CoA reductase (n-C16:0CoA) (r_2176), EC 1.3.1.93
   H+ + NADPH + trans-hexadec-2-enoyl-CoA -> palmitoyl-CoA + NADP(+)  (endoplasmic reticulum membrane)
   Genes: TSC13 [YDL015C]

18. elongase II (3-oxooctadecanoyl-CoA) (r_2156), EC 2.3.1.199
   malonyl-CoA + H+ + palmitoyl-CoA -> CO2 + CoA + 3-oxooctadecanoyl-CoA  (endoplasmic reticulum membrane)
   Genes: ELO2 [YCR034W]

19. B-ketoacyl-CoA reductase (3-hydroxyoctadecanoyl-CoA) (r_2163), EC 1.1.1.330
   H+ + 3-oxooctadecanoyl-CoA + NADPH -> NADP(+) + 3-hydroxyoctadecanoyl-CoA  (endoplasmic reticulum membrane)
   Genes: IFA38 [YBR159W]

20. B-hydroxyacyl-CoA dehydratase (trans-octadec-2-enoyl-CoA) (r_2170), EC 4.2.1.134
   3-hydroxyoctadecanoyl-CoA <-> H2O + trans-octadec-2-enoyl-CoA  (endoplasmic reticulum membrane)
   Genes: PHS1 [YJL097W]

21. trans-2-enoyl-CoA reductase (n-C18:0CoA) (r_2177), EC 1.3.1.93
   H+ + NADPH + trans-octadec-2-enoyl-CoA -> stearoyl-CoA + NADP(+)  (endoplasmic reticulum membrane)
   Genes: TSC13 [YDL015C]

22. elongase II or III (3-oxoicosanoyl-CoA) (r_2157), EC 2.3.1.199
   malonyl-CoA + H+ + stearoyl-CoA -> CO2 + CoA + 3-oxoicosanoyl-CoA  (endoplasmic reticulum membrane)
   Genes: ELO2 [YCR034W] or ELO3 [YLR372W]

23. B-ketoacyl-CoA reductase (3-hydroxyicosanoyl-CoA) (r_2164), EC 1.1.1.330
   H+ + 3-oxoicosanoyl-CoA + NADPH -> NADP(+) + 3-hydroxyicosanoyl-CoA  (endoplasmic reticulum membrane)
   Genes: IFA38 [YBR159W]

24. B-hydroxyacyl-CoA dehydratase (trans-icos-2-enoyl-CoA) (r_2171), EC 4.2.1.134
   3-hydroxyicosanoyl-CoA <-> H2O + trans-icos-2-enoyl-CoA  (endoplasmic reticulum membrane)
   Genes: PHS1 [YJL097W]

25. trans-2-enoyl-CoA reductase (n-C20:0CoA) (r_2178), EC 1.3.1.93
   H+ + NADPH + trans-icos-2-enoyl-CoA -> icosanoyl-CoA + NADP(+)  (endoplasmic reticulum membrane)
   Genes: TSC13 [YDL015C]

26. elongase II or III (3-oxodocosanoyl-CoA) (r_2158), EC 2.3.1.199
   malonyl-CoA + H+ + icosanoyl-CoA -> CO2 + CoA + 3-oxodocosanoyl-CoA  (endoplasmic reticulum membrane)
   Genes: ELO2 [YCR034W] or ELO3 [YLR372W]

27. B-ketoacyl-CoA reductase (3-hydroxydocosanoyl-CoA) (r_2165), EC 1.1.1.330
   H+ + 3-oxodocosanoyl-CoA + NADPH -> NADP(+) + 3-hydroxydocosanoyl-CoA  (endoplasmic reticulum membrane)
   Genes: IFA38 [YBR159W]

28. B-hydroxyacyl-CoA dehydratase (trans-docos-2-enoyl-CoA) (r_2172), EC 4.2.1.134
   3-hydroxydocosanoyl-CoA <-> H2O + trans-docos-2-enoyl-CoA  (endoplasmic reticulum membrane)
   Genes: PHS1 [YJL097W]

29. trans-2-enoyl-CoA reductase (n-C22:0CoA) (r_2179), EC 1.3.1.93
   H+ + NADPH + trans-docos-2-enoyl-CoA -> docosanoyl-CoA + NADP(+)  (endoplasmic reticulum membrane)
   Genes: TSC13 [YDL015C]

30. elongase II or III (3-oxotetracosanoyl-CoA) (r_2159), EC 2.3.1.199
   malonyl-CoA + H+ + docosanoyl-CoA -> CO2 + CoA + 3-oxotetracosanoyl-CoA  (endoplasmic reticulum membrane)
   Genes: ELO2 [YCR034W] or ELO3 [YLR372W]

31. B-ketoacyl-CoA reductase (3-hydroxytetracosanoyl-CoA) (r_2166), EC 1.1.1.330
   H+ + 3-oxotetracosanoyl-CoA + NADPH -> NADP(+) + 3-hydroxytetracosanoyl-CoA  (endoplasmic reticulum membrane)
   Genes: IFA38 [YBR159W]
   Note: MetaNetX ID curated (PR #220)

32. B-hydroxyacyl-CoA dehydratase (trans-tetracos-2-enoyl-CoA) (r_2173), EC 4.2.1.134
   3-hydroxytetracosanoyl-CoA -> H2O + trans-tetracos-2-enoyl-CoA  (endoplasmic reticulum membrane)
   Genes: PHS1 [YJL097W]
   Note: MetaNetX ID curated (PR #220) | rxnDirection curated (PR #227)

33. trans-2-enoyl-CoA reductase (n-C24:0CoA) (r_2180), EC 1.3.1.93
   H+ + NADPH + trans-tetracos-2-enoyl-CoA -> tetracosanoyl-CoA + NADP(+)  (endoplasmic reticulum membrane)
   Genes: TSC13 [YDL015C]

34. elongase III (3-oxohexacosanoyl-CoA) (r_2160), EC 2.3.1.199
   malonyl-CoA + H+ + tetracosanoyl-CoA -> CO2 + CoA + 3-oxohexacosanoyl-CoA  (endoplasmic reticulum membrane)
   Genes: ELO3 [YLR372W]

35. B-ketoacyl-CoA reductase ((S)-3-hydroxyhexacosanoyl-CoA) (r_2167), EC 1.1.1.330
   H+ + 3-oxohexacosanoyl-CoA + NADPH -> NADP(+) + (S)-3-hydroxyhexacosanoyl-CoA  (endoplasmic reticulum membrane)
   Genes: IFA38 [YBR159W]

36. B-hydroxyacyl-CoA dehydratase (trans-hexacos-2-enoyl-CoA) (r_2174), EC 4.2.1.134
   (S)-3-hydroxyhexacosanoyl-CoA <-> H2O + trans-hexacos-2-enoyl-CoA  (endoplasmic reticulum membrane)
   Genes: PHS1 [YJL097W]

37. trans-2-enoyl-CoA reductase (n-C26:0CoA) (r_2181), EC 1.3.1.93
   H+ + NADPH + trans-hexacos-2-enoyl-CoA -> NADP(+) + hexacosanoyl-CoA  (endoplasmic reticulum membrane)
   Genes: TSC13 [YDL015C]

38. stearoyl-CoA desaturase (n-C18:0CoA -> n-C18:1CoA), ER membrane (r_2183), EC 1.14.19.1
   H+ + stearoyl-CoA + oxygen + NADH -> 2 H2O + NAD + oleoyl-CoA  (endoplasmic reticulum membrane)
   Genes: OLE1 [YGL055W]

39. palmitoyl-CoA desaturase (n-C16:0CoA -> n-C16:1CoA), ER membrane (r_2182), EC 1.14.19.1
   H+ + palmitoyl-CoA + oxygen + NADH -> 2 H2O + palmitoleoyl-CoA(4-) + NAD  (endoplasmic reticulum membrane)
   Genes: OLE1 [YGL055W]

40. peroxisomal acyl-CoA thioesterase (4:0) (r_2232), EC 3.1.2.2
   H2O + butanoyl-CoA -> CoA + 5 H+ + butyrate  (peroxisome)
   Genes: TES1 [YJR019C]
   Note: model.S(608,926) curated (PR #222)

41. peroxisomal acyl-CoA thioesterase (6:0) (r_2233), EC 3.1.2.2
   H2O + hexanoyl-CoA -> CoA + 5 H+ + hexanoate  (peroxisome)
   Genes: TES1 [YJR019C]
   Note: model.S(608,927) curated (PR #222)

42. peroxisomal acyl-CoA thioesterase (16:1) (r_2234), EC 3.1.2.2
   H2O + palmitoleoyl-CoA(4-) -> CoA + H+ + palmitoleate  (peroxisome)
   Genes: TES1 [YJR019C]

43. peroxisomal acyl-CoA thioesterase (18:1) (r_2235), EC 3.1.2.2
   H2O + oleoyl-CoA -> CoA + H+ + oleate  (peroxisome)
   Genes: TES1 [YJR019C]

44. palmitoyl-CoA hydrolase (r_4583), EC 3.1.2.-, 3.1.2.2
   H2O + trans-2,cis-9-octadecadienoyl-CoA -> CoA + H+ + (9Z,12Z)-octadecadienoate  (cytoplasm)
   Note: metabolites observed in metabolomics data (PR #156)